One subsystem of Path2Models BMID000000142419, a genome-scale metabolic model of Desulfosporosinus meridiei (strain ATCC BAA-275 / DSM 13257 / NCIMB 13706 / S10): 2 reactions and 1 gene.
The model assigns no subsystems; reactions are grouped by the KEGG pathway of their KEGG reaction, so a group may be only a fragment of its pathway. Arrows are two-way because the pipeline did not curate directions.

1. retinol:NAD+ oxidoreductase, EC 1.1.1.1, 1.1.1.105
   H(+) + NADH(2-) + retinal <=> all-trans-retinol + NAD(+)  (intracellular)
   Genes: Desmer_1335

2. retinol: NADP+ oxidoreductase, EC 1.1.1.-, 1.1.1.105, 1.1.1.300
   H(+) + retinal + NADPH <=> all-trans-retinol + NADP(+)  (intracellular)
   Genes: Desmer_1335

Subsystem: Retinol metabolism